AGORA2 Bacillus cereus HuB5 5: Glycolysis/gluconeogenesis
Organism: Bacillus cereus HuB5 5
36 reactions and 69 genes.

- H2O + Salicin 6-phosphate → 2-(Hydroxymethyl)phenol + D-Glucose 6-phosphate in the cytosol. 6-phospho-beta-glucosidase (EC 3.2.1.86), encoded by WP_000145755.1 or WP_000048727.1 or IGO_RS04165 or IGO_RS24535.
- D-Glucose 6-phosphate ⇌ beta-D-glucose 6-phosphate in the cytosol. alpha-D-Glucose 6-phosphate ketol-isomerase (EC 5.3.1.9), encoded by IGO_RS23195 or WP_000103665.1.
- beta-D-glucose 6-phosphate ⇌ D-Fructose 6-phosphate in the cytosol. beta-D-Glucose 6-phosphate ketol-isomerase (EC 5.3.1.9), encoded by WP_000103665.1 or IGO_RS23195.
- ATP + D-Fructose 6-phosphate → ADP + D-Fructose 1,6-bisphosphate + H+ in the cytosol. Phosphofructokinase (EC 2.7.1.11), encoded by 1053212.3.4406_22.peg.
- D-Fructose 1,6-bisphosphate ⇌ Dihydroxyacetone phosphate + Glyceraldehyde 3-phosphate in the cytosol. Fructose-Bisphosphate Aldolase (EC 4.1.2.13), encoded by 1053212.3.5107_5.peg.
- Dihydroxyacetone phosphate ⇌ Glyceraldehyde 3-phosphate in the cytosol. Triose-Phosphate Isomerase (EC 5.3.1.1), encoded by 1053212.3.4904_45.peg.
- Glyceraldehyde 3-phosphate + H2O + NADP+ → 3-Phospho-D-glycerate + 2 H+ + NADPH in the cytosol. glyceraldehyde-3-phosphate dehydrogenase (NADP+) irreversible, encoded by IGO_RS03675.
- 3-Phospho-D-glycerate + ATP ⇌ 3-Phospho-D-glyceroyl phosphate + ADP in the cytosol. Phosphoglycerate Kinase (EC 2.7.2.3), encoded by 1053212.3.4905_30.peg.
- 3-Phospho-D-glyceroyl phosphate ⇌ 2,3-bisphosphonato-D-glycerate(5-) + H+ in the cytosol. Diphosphoglyceromutase (EC 5.4.2.4), encoded by IGO_RS20095.
- Glyceraldehyde 3-phosphate + NAD+ + phosphate ⇌ 3-Phospho-D-glyceroyl phosphate + H+ + NADH in the cytosol. Glyceraldehyde-3-Phosphate Dehydrogenase (EC 1.2.1.12, 1.2.1.59), encoded by 1053212.3.4906_11.peg.
- Glyceraldehyde 3-phosphate + NADP+ + phosphate ⇌ 3-Phospho-D-glyceroyl phosphate + H+ + NADPH in the cytosol. D-Glyceraldehyde-3-phosphate:NADP+ oxidoreductase(phosphorylating) (EC 1.2.1.13, 1.2.1.59), encoded by 1053212.3.4388_15.peg or 1053212.3.698_12.peg or 1053212.3.786_12.peg.
- D-Glycerate 2-phosphate ⇌ 3-Phospho-D-glycerate in the cytosol. Phosphoglycerate Mutase (EC 5.4.2.1, 5.4.2.11, 5.4.2.12), encoded by 1053212.3.2270_33.peg or 1053212.3.4903_34.peg.
- D-Fructose 1,6-bisphosphate + H2O → D-Fructose 6-phosphate + phosphate in the cytosol. Fructose-Bisphosphatase (EC 3.1.3.11), encoded by 1053212.3.4760_10.peg or 1053212.3.5104_10.peg.
- D-Glucose 6-phosphate ⇌ D-Fructose 6-phosphate in the cytosol. Glucose-6-Phosphate Isomerase (EC 5.3.1.9), encoded by 1053212.3.4697_27.peg.
- D-Glucose 1-phosphate ⇌ D-Glucose 6-phosphate in the cytosol. Phosphoglucomutase (EC 5.4.2.2, 5.4.2.5, 5.4.2.8), encoded by WP_001104200.1.
- H2O + Salicin 6-phosphate → 2-(Hydroxymethyl)phenol + beta-D-glucose 6-phosphate in the cytosol. Salicin 6 phosphate glucohydrolase (EC 3.2.1.86), encoded by (WP_000145755.1 or IGO_RS24535 or WP_000048727.1 or IGO_RS04165) or (WP_000145755.1 or IGO_RS24535 or WP_000048727.1 or IGO_RS04165).
- Arbutin 6-phosphate + H2O → D-Glucose 6-phosphate + Hydroquinone in the cytosol. Arbutin 6-phosphate glucohydrolase (EC 3.2.1.86), encoded by WP_000145755.1 or IGO_RS24535 or WP_000048727.1 or IGO_RS04165.
- Arbutin 6-phosphate + H2O → beta-D-glucose 6-phosphate + Hydroquinone in the cytosol. Arbutin 6-phosphate glucohydrolase (EC 3.2.1.86), encoded by (WP_000145755.1 or WP_000048727.1 or IGO_RS04165 or IGO_RS24535) or (WP_000145755.1 or WP_000048727.1 or IGO_RS04165 or IGO_RS24535).
- Ethanol + NAD+ ⇌ Acetaldehyde + H+ + NADH in the cytosol. alcohol dehydrogenase (ethanol) (EC 1.1.1.1, 1.1.1.71), encoded by (WP_001158488.1 or IGO_RS10325 or IGO_RS20600 or WP_000443113.1 or WP_000643939.1 or WP_000645250.1 or IGO_RS12140 or WP_001215029.1) or (WP_000643939.1 or IGO_RS12140 or WP_001215029.1 or WP_000645250.1 or WP_001158488.1 or WP_000443113.1 or IGO_RS20600 or IGO_RS10325).
- Acetaldehyde + H2O + NAD+ → Acetate + 2 H+ + NADH in the cytosol. Aldehyde Dehydrogenase (Acetaldehyde, NAD) (EC 1.2.1.3, 1.2.1.5), encoded by WP_000716472.1 or IGO_RS16305 or WP_000227310.1 or IGO_RS05680 or IGO_RS04095 or WP_000028364.1.
- Acetate + ATP + CoA → Acetyl-CoA + AMP + Diphosphate in the cytosol. Acetyl Coenzyme A Synthetase (EC 6.2.1.1), encoded by IGO_RS21990.
- S-Acetyldihydrolipoamide + CoA ⇌ Acetyl-CoA + dihydrolipoamide in the cytosol. pyruvate dehydrogenase (dihydrolipoamide) reversible (EC 2.3.1.12), encoded by IGO_RS18600 or IGO_RS12705.
- dihydrolipoamide + NAD+ → H+ + lipoamide + NADH in the cytosol. pyruvate dehydrogenase (dihydrolipoamide dehydrogenase) (EC 1.8.1.4), encoded by IGO_RS19570 or IGO_RS18595 or IGO_RS12700.
- Acetaldehyde + Thiamine diphosphate ⇌ Hydroxy ethyl Thiamin diphosphate in the cytosol. Thiamin diphosphate carboxylase, encoded by IGO_RS11305 or IGO_RS11305.
- D-Glyceraldehyde + H2O + NAD+ → D-glycerate + 2 H+ + NADH in the cytosol. aldehyde dehydrogenase D glyceraldehyde NAD, encoded by IGO_RS05680 or WP_000227310.1 or IGO_RS16305 or WP_000716472.1 or WP_000028364.1 or IGO_RS04095.
- 6-Phospho-beta-D-glucosyl-(1,4)-D-glucose + H2O → D-Glucose 6-phosphate + D-glucose in the cytosol. 6-phospho-beta-glucosidase (EC 3.2.1.86), encoded by (IGO_RS04165 or WP_000048727.1 or IGO_RS24535 or WP_000145755.1) or (WP_000145755.1 or WP_000048727.1 or IGO_RS04165 or IGO_RS24535).
- ATP + D-glucose → ADP + D-Glucose 6-phosphate + H+ in the cytosol. Hexokinase (D-Glucose:ATP) (EC 2.7.1.1, 2.7.1.2), encoded by IGO_RS20075 or WP_000391710.1.
- D-Glycerate 2-phosphate ⇌ H2O + Phosphoenolpyruvate in the cytosol. Enolase (EC 4.2.1.11), encoded by 1053212.3.4902_3.peg.
- ADP + H+ + Phosphoenolpyruvate → ATP + Pyruvate in the cytosol. Pyruvate Kinase (EC 2.7.1.40), encoded by 1053212.3.3091_36.peg or 1053212.3.4405_36.peg.
- L-lactate + NAD+ ⇌ H+ + NADH + Pyruvate in the cytosol. L-Lactate Dehydrogenase (EC 1.1.1.27), encoded by (IGO_RS23060 or IGO_RS23675 or WP_000715347.1 or IGO_RS08595 or WP_000715319.1 or WP_000828231.1) or (IGO_RS08595 or WP_000715319.1 or WP_000828231.1 or IGO_RS23675 or WP_000715347.1 or IGO_RS23060).
- ATP + H2O + Pyruvate → AMP + 2 H+ + Phosphoenolpyruvate + phosphate in the cytosol. phosphoenolpyruvate synthase (EC 2.7.9.2), encoded by WP_000094175.1 or IGO_RS14340.
- ATP + D-Fructose 1-phosphate → ADP + D-Fructose 1,6-bisphosphate + H+ in the cytosol. fructose-1-phosphate kinase (EC 2.7.1.56), encoded by unknown gene and (WP_000640839.1 or IGO_RS17240).
- ATP + D-Glucose 1-phosphate + H+ → ADP alpha-D-glucoside(2-) + Diphosphate in the cytosol. glucose-1-phosphate adenylyltransferase (EC 2.7.7.27), encoded by (WP_000504177.1 or WP_000057620.1 or IGO_RS23040) and IGO_RS23035.
- ATP + beta D-glucose → ADP + beta-D-glucose 6-phosphate + H+ in the cytosol. ATPD-glucose 6-phosphotransferase (EC 2.7.1.1), encoded by IGO_RS20075 or WP_000391710.1.
- 3-Phospho-D-erythronate ⇌ H2O + Phosphoenol-4-deoxy-3-tetrulosonate in the cytosol. 3-Phospho-D-erythronate hydro-lyase, encoded by IGO_RS22965 or WP_000403453.1.
- ATP + D-Tagatose 6-phosphate → ADP + H+ + D-Tagatose 1,6-biphosphate in the cytosol. Phosphofructokinase (EC 2.7.1.11), encoded by ((IGO_RS17240 or WP_000640839.1) and unknown gene) or IGO_RS21660 or (IGO_RS26030 or WP_000148219.1 or IGO_RS26035) or WP_002092934.1.

Genes: WP_000145755.1, WP_000048727.1, IGO_RS04165, IGO_RS24535, IGO_RS21990, WP_001158488.1, IGO_RS10325, IGO_RS20600, WP_000443113.1, WP_000643939.1, WP_000645250.1, IGO_RS12140, WP_001215029.1, WP_000716472.1, IGO_RS16305, WP_000227310.1, IGO_RS05680, IGO_RS04095, WP_000028364.1, IGO_RS20095, IGO_RS03675, 1053212.3.4902_3.peg, 1053212.3.5107_5.peg, 1053212.3.4760_10.peg, 1053212.3.5104_10.peg, WP_000640839.1, IGO_RS17240, IGO_RS23195, WP_000103665.1, 1053212.3.4906_11.peg, 1053212.3.4388_15.peg, 1053212.3.698_12.peg, 1053212.3.786_12.peg, WP_000504177.1, WP_000057620.1, IGO_RS23040, IGO_RS23035, IGO_RS20075, WP_000391710.1, IGO_RS23060, IGO_RS23675, WP_000715347.1, IGO_RS08595, WP_000715319.1, WP_000828231.1, IGO_RS18600, IGO_RS12705, IGO_RS19570, IGO_RS18595, IGO_RS12700, IGO_RS22965, WP_000403453.1, 1053212.3.4406_22.peg, IGO_RS21660, IGO_RS26030, WP_000148219.1, IGO_RS26035, WP_002092934.1, 1053212.3.4697_27.peg, 1053212.3.4905_30.peg, 1053212.3.2270_33.peg, 1053212.3.4903_34.peg, WP_001104200.1, WP_000094175.1, IGO_RS14340, 1053212.3.3091_36.peg, 1053212.3.4405_36.peg, IGO_RS11305, 1053212.3.4904_45.peg